One subsystem of AGORA2 Streptococcus pneumoniae GA02270, a genome-scale metabolic model of Streptococcus pneumoniae GA02270, version 2.01: 5 reactions and 3 genes.

1. Chloramphenicol Microbiota nitroreduction
   Chloramphenicol + H+ + NADPH <-> H2O + NADP+ + Nitrosochloramphenicol  (cytosol)
   Genes: 760743.3.662.peg

2. Clonazepam Microbiota nitroreduction
   Clonazepam + 3 H+ + 3 NADPH <-> 7-Aminoclonazepam + 2 H2O + 3 NADP+  (cytosol)
   Genes: 760743.3.662.peg

3. Cytidine Deaminase (Gemcitabine)
   Gemcitabine + H2O + H+ -> 2,2-Difluorodeoxyuridine + Ammonium  (cytosol)
   Genes: 760743.3.874.peg

4. B-Galactosidase (Lactulose), Extracellular
   H2O + Lactulose -> D-Fructose + D-Galactose  (extracellular space)
   Genes: 760743.3.685_8.peg

5. Nitrazepam Microbiota nitroreduction
   3 H+ + 3 NADPH + Nitrazepam, Benzalin, Neozepam <-> 7-Amino Nitrozepam + 2 H2O + 3 NADP+  (cytosol)
   Genes: 760743.3.662.peg

Subsystem: Drug metabolism